Glycerophospholipid metabolism in Streptomyces leeuwenhoekii
Subsystem of KBase model GCF_001013905.1, a genome-scale metabolic model of Streptomyces leeuwenhoekii. It holds 84 reactions and 26 genes.
The model file names no subsystems; reactions are grouped by the subsystem or pathway that their identifiers have in BiGG, VMH, KEGG or MetaCyc, so a group may be only a fragment of its pathway.

reaction | equation | compartment | EC | gene rule | PMID
rxn08807_c0: Lysophospholipase L1 (2-acylglycerophosphoethanolamine, n-C16:1) (periplasm) | H2O + 1-Acyl-sn-glycero-3-phosphoethanolamine hexadec-9-enoyl <=> H+ + Glycerophosphoethanolamine + hexadecenoate | cytosol | 3.1.1.5 | ABM27_RS05675 | -
rxn08838_c0: Lysophospholipase L2 (2-acylglycerophosphoethanolamine, n-C12:0) | H2O + 2-Acyl-sn-glycero-3-phosphoethanolamine dodecanoyl <=> H+ + Glycerophosphoethanolamine + ddca | cytosol | 3.1.1.5 | ABM27_RS05675 | -
rxn08809_c0: Lysophospholipase L1 (2-acylglycerophosphoethanolamine, n-C18:1) (periplasm) | H2O + L-2-Lysophosphatidylethanolamine <=> H+ + Glycerophosphoethanolamine + octadecenoate | cytosol | 3.1.1.5 | ABM27_RS05675 | -
rxn08841_c0: Lysophospholipase L2 (2-acylglycerophosphoethanolamine, n-C16:0) | H2O + 2-Acyl-sn-glycero-3-phosphoethanolamine (n-C16:0) <=> H+ + Palmitate + Glycerophosphoethanolamine | cytosol | 3.1.1.5 | ABM27_RS05675 | -
rxn08799_c0: Lysophospholipase L1 (2-acylglycerophosphotidate, n-C16:0) (periplasm) | H2O + 1-hexadecanoyl-sn-glycerol 3-phosphate <=> 2 H+ + Glycerol-3-phosphate + Palmitate | cytosol | 3.1.1.5 | ABM27_RS05675 | -
rxn08817_c0: Lysophospholipase L2 (2-acylglycerophosphotidate, n-C12:0) | H2O + 2-dodecanoyl-sn-glycerol 3-phosphate <=> 2 H+ + Glycerol-3-phosphate + ddca | cytosol | 3.1.1.5 | ABM27_RS05675 | -
rxn08796_c0: Lysophospholipase L1 (2-acylglycerophosphotidate, n-C12:0) (periplasm) | H2O + 1-dodecanoyl-sn-glycerol 3-phosphate <=> H+ + Glycerol-3-phosphate + ddca | cytosol | 3.1.1.5 | ABM27_RS05675 | -
rxn08823_c0: Lysophospholipase L2 (2-acylglycerophosphotidate, n-C18:1) | H2O + 2-octadec-11-enoyl-sn-glycerol 3-phosphate <=> 2 H+ + Glycerol-3-phosphate + octadecenoate | cytosol | 3.1.1.5 | ABM27_RS05675 | -
rxn08802_c0: Lysophospholipase L1 (2-acylglycerophosphotidate, n-C18:1) (periplasm) | H2O + 1-octadec-11-enoyl-sn-glycerol 3-phosphate <=> 2 H+ + Glycerol-3-phosphate + octadecenoate | cytosol | 3.1.1.5 | ABM27_RS05675 | -
rxn00612_c0: sn-Glycerol-3-phosphate:NADP+ 2-oxidoreductase | NADP + Glycerol-3-phosphate <=> NADPH + H+ + Glycerone-phosphate | cytosol | 1.1.1.94 | ABM27_RS11630 | -
rxn00611_c0: sn-Glycerol-3-phosphate:NAD+ 2-oxidoreductase | NAD + Glycerol-3-phosphate <=> NADH + H+ + Glycerone-phosphate | cytosol | 1.1.1.8, 1.1.1.94 | ABM27_RS11630 | -
rxn00616_c0: sn-Glycerol-3-phosphate:(acceptor) 2-oxidoreductase | FAD + H+ + Glycerol-3-phosphate <=> Glycerone-phosphate + FADH2 | cytosol | 1.1.5.3, 1.1.99.5 | ABM27_RS28465 | -
rxn09111_c0: Phosphatidylglycerol synthase (n-C16:0) | Glycerol-3-phosphate + CDP-1,2-dihexadecanoylglycerol <=> CMP + Phosphatidylglycerophosphate dihexadecanoyl | cytosol | 2.7.8.5 | ABM27_RS06485 and ABM27_RS29755 and ABM27_RS29125 and ABM27_RS10700 | -
rxn09114_c0: Phosphatidylglycerol synthase (n-C18:1) | Glycerol-3-phosphate + CDP-1,2-dioctadec-11-enoylglycerol <=> CMP + Phosphatidylglycerophosphate dioctadec-11-enoyl | cytosol | 2.7.8.5 | ABM27_RS06485 and ABM27_RS29755 and ABM27_RS29125 and ABM27_RS10700 | -
rxn08822_c0: Lysophospholipase L2 (2-acylglycerophosphotidate, n-C18:0) | H2O + 2-octadecanoyl-sn-glycerol 3-phosphate <=> 2 H+ + Glycerol-3-phosphate + ocdca | cytosol | 3.1.1.5 | ABM27_RS05675 | -
rxn08801_c0: Lysophospholipase L1 (2-acylglycerophosphotidate, n-C18:0) (periplasm) | H2O + 1-octadecanoyl-sn-glycerol 3-phosphate <=> H+ + Glycerol-3-phosphate + ocdca | cytosol | 3.1.1.5 | ABM27_RS05675 | -
rxn08821_c0: Lysophospholipase L2 (2-acylglycerophosphotidate, n-C16:1) | H2O + 2-hexadec-9-enoyl-sn-glycerol 3-phosphate <=> 2 H+ + Glycerol-3-phosphate + hexadecenoate | cytosol | 3.1.1.5 | ABM27_RS05675 | -
rxn09113_c0: Phosphatidylglycerol synthase (n-C18:0) | Glycerol-3-phosphate + CDP-1,2-dioctadecanoylglycerol <=> CMP + Phosphatidylglycerophosphate dioctadecanoyl | cytosol | 2.7.8.5 | ABM27_RS06485 and ABM27_RS29755 and ABM27_RS29125 and ABM27_RS10700 | -
rxn09106_c0: phosphatidylglycerol phosphate phosphatase (n-C18:0) | H2O + Phosphatidylglycerophosphate dioctadecanoyl => Phosphate + H+ + Phosphatidylglycerol dioctadecanoyl | cytosol | 3.1.3.27 | - | -
rxn08820_c0: Lysophospholipase L2 (2-acylglycerophosphotidate, n-C16:0) | H2O + 2-hexadecanoyl-sn-glycerol 3-phosphate <=> 2 H+ + Glycerol-3-phosphate + Palmitate | cytosol | 3.1.1.5 | ABM27_RS05675 | -
rxn09110_c0: Phosphatidylglycerol synthase (n-C14:1) | Glycerol-3-phosphate + CDP-1,2-ditetradec-7-enoylglycerol <=> CMP + Phosphatidylglycerophosphate ditetradec-7-enoyl | cytosol | 2.7.8.5 | ABM27_RS06485 and ABM27_RS29755 and ABM27_RS29125 and ABM27_RS10700 | -
rxn08818_c0: Lysophospholipase L2 (2-acylglycerophosphotidate, n-C14:0) | H2O + 2-tetradecanoyl-sn-glycerol 3-phosphate <=> 2 H+ + Glycerol-3-phosphate + Myristic acid | cytosol | 3.1.1.5 | ABM27_RS05675 | -
rxn09109_c0: Phosphatidylglycerol synthase (n-C14:0) | Glycerol-3-phosphate + CDP-1,2-ditetradecanoylglycerol <=> CMP + Phosphatidylglycerophosphate ditetradecanoyl | cytosol | 2.7.8.5 | ABM27_RS06485 and ABM27_RS29755 and ABM27_RS29125 and ABM27_RS10700 | -
rxn08800_c0: Lysophospholipase L1 (2-acylglycerophosphotidate, n-C16:1) (periplasm) | H2O + 1-hexadec-9-enoyl-sn-glycerol 3-phosphate <=> 2 H+ + Glycerol-3-phosphate + hexadecenoate | cytosol | 3.1.1.5 | ABM27_RS05675 | -
rxn08797_c0: Lysophospholipase L1 (2-acylglycerophosphotidate, n-C14:0) (periplasm) | H2O + 1-tetradecanoyl-sn-glycerol 3-phosphate <=> H+ + Glycerol-3-phosphate + Myristic acid | cytosol | 3.1.1.5 | ABM27_RS05675 | -
rxn09108_c0: Phosphatidylglycerol synthase (n-C12:0) | Glycerol-3-phosphate + CDP-1,2-didodecanoylglycerol <=> CMP + Phosphatidylglycerophosphate didodecanoyl | cytosol | 2.7.8.5 | ABM27_RS06485 and ABM27_RS29755 and ABM27_RS29125 and ABM27_RS10700 | -
rxn09112_c0: Phosphatidylglycerol synthase (n-C16:1) | Glycerol-3-phosphate + CDP-1,2-dihexadec-9-enoylglycerol <=> CMP + Phosphatidylglycerophosphate dihexadec-9-enoyl | cytosol | 2.7.8.5 | ABM27_RS06485 and ABM27_RS29755 and ABM27_RS29125 and ABM27_RS10700 | -
rxn08839_c0: Lysophospholipase L2 (2-acylglycerophosphoethanolamine, n-C14:0) | H2O + 2-Acyl-sn-glycero-3-phosphoethanolamine tetradecanoyl <=> H+ + Glycerophosphoethanolamine + Myristic acid | cytosol | 3.1.1.5 | ABM27_RS05675 | -
rxn08844_c0: Lysophospholipase L2 (2-acylglycerophosphoethanolamine, n-C18:1) | H2O + 2-Acyl-sn-glycero-3-phosphoethanolamine octadec-11-enoyl <=> H+ + Glycerophosphoethanolamine + octadecenoate | cytosol | 3.1.1.5 | ABM27_RS05675 | -
rxn08843_c0: Lysophospholipase L2 (2-acylglycerophosphoethanolamine, n-C18:0) | H2O + 2-Acyl-sn-glycero-3-phosphoethanolamine (n-C18:0) <=> H+ + Glycerophosphoethanolamine + ocdca | cytosol | 3.1.1.5 | ABM27_RS05675 | -
rxn08804_c0: Lysophospholipase L1 (2-acylglycerophosphoethanolamine, n-C14:0) (periplasm) | H2O + 1-Acyl-sn-glycero-3-phosphoethanolamine tetradecanoyl <=> H+ + Glycerophosphoethanolamine + Myristic acid | cytosol | 3.1.1.5 | ABM27_RS05675 | -
rxn08803_c0: Lysophospholipase L1 (2-acylglycerophosphoethanolamine, n-C12:0) (periplasm) | H2O + 1-Acyl-sn-glycero-3-phosphoethanolamine dodecanoyl <=> H+ + Glycerophosphoethanolamine + ddca | cytosol | 3.1.1.5 | ABM27_RS05675 | -
rxn01073_c0: sn-Glycero-3-phosphoethanolamine glycerophosphohydrolase | H2O + Glycerophosphoethanolamine => H+ + Glycerol-3-phosphate + Aminoethanol | cytosol | 3.1.4.2, 3.1.4.46 | ABM27_RS19510 and ABM27_RS29565 and ABM27_RS27040 and ABM27_RS11220 and ABM27_RS28905 and ABM27_RS19785 and ABM27_RS31270 | -
rxn08806_c0: Lysophospholipase L1 (2-acylglycerophosphoethanolamine, n-C16:0) (periplasm) | H2O + 1-Acyl-sn-glycero-3-phosphoethanolamine hexadecanoyl <=> H+ + Palmitate + Glycerophosphoethanolamine | cytosol | 3.1.1.5 | ABM27_RS05675 | -
rxn08813_c0: Lysophospholipase L1 (2-acylglycerophosphoglycerol, n-C16:0) (periplasm) | H2O + 1-Acyl-sn-glycero-3-phosphoglycerol hexadecanoyl <=> H+ + Palmitate + Glycerophosphoglycerol | cytosol | 3.1.1.5 | ABM27_RS05675 | -
rxn08848_c0: Lysophospholipase L2 (2-acylglycerophosphoglycerol, n-C16:0) | H2O + 2-Acyl-sn-glycero-3-phosphoglycerol hexadecanoyl <=> H+ + Palmitate + Glycerophosphoglycerol | cytosol | 3.1.1.5 | ABM27_RS05675 | -
rxn08669_c0: Glycerophosphodiester phosphodiesterase (Glycerophosphoglycerol) | H2O + Glycerophosphoglycerol => H+ + Glycerol-3-phosphate + Glycerol | cytosol | 3.1.4.46 | ABM27_RS19510 and ABM27_RS29565 and ABM27_RS27040 and ABM27_RS11220 and ABM27_RS28905 and ABM27_RS19785 and ABM27_RS31270 | -
rxn08814_c0: Lysophospholipase L1 (2-acylglycerophosphoglycerol, n-C16:1) (periplasm) | H2O + 1-Acyl-sn-glycero-3-phosphoglycerol hexadec-9-enoyl <=> H+ + Glycerophosphoglycerol + hexadecenoate | cytosol | 3.1.1.5 | ABM27_RS05675 | -
rxn08845_c0: Lysophospholipase L2 (2-acylglycerophosphoglycerol, n-C12:0) | H2O + 2-Acyl-sn-glycero-3-phosphoglycerol dodecanoyl <=> H+ + ddca + Glycerophosphoglycerol | cytosol | 3.1.1.5 | ABM27_RS05675 | -
rxn08810_c0: Lysophospholipase L1 (2-acylglycerophosphoglycerol, n-C12:0) (periplasm) | H2O + 1-Acyl-sn-glycero-3-phosphoglycerol dodecanoyl <=> H+ + ddca + Glycerophosphoglycerol | cytosol | 3.1.1.5 | ABM27_RS05675 | -
rxn08815_c0: Lysophospholipase L1 (2-acylglycerophosphoglycerol, n-C18:0) (periplasm) | H2O + 1-Acyl-sn-glycero-3-phosphoglycerol octadecanoyl <=> H+ + ocdca + Glycerophosphoglycerol | cytosol | 3.1.1.5 | ABM27_RS05675 | -
rxn08850_c0: Lysophospholipase L2 (2-acylglycerophosphoglycerol, n-C18:0) | H2O + 2-Acyl-sn-glycero-3-phosphoglycerol octadecanoyl <=> H+ + ocdca + Glycerophosphoglycerol | cytosol | 3.1.1.5 | ABM27_RS05675 | -
rxn08812_c0: Lysophospholipase L1 (2-acylglycerophosphoglycerol, n-C14:1) (periplasm) | H2O + 1-Acyl-sn-glycero-3-phosphoglycerol tetradec-7-enoyl <=> H+ + Glycerophosphoglycerol + tetradecenoate | cytosol | 3.1.1.5 | ABM27_RS05675 | -
rxn08846_c0: Lysophospholipase L2 (2-acylglycerophosphoglycerol, n-C14:0) | H2O + 2-Acyl-sn-glycero-3-phosphoglycerol tetradecanoyl <=> H+ + Glycerophosphoglycerol + Myristic acid | cytosol | 3.1.1.5 | ABM27_RS05675 | -
rxn08851_c0: Lysophospholipase L2 (2-acylglycerophosphoglycerol, n-C18:1) | H2O + 2-Acyl-sn-glycero-3-phosphoglycerol octadec-11-enoyl <=> H+ + Glycerophosphoglycerol + octadecenoate | cytosol | 3.1.1.5 | ABM27_RS05675 | -
rxn08811_c0: Lysophospholipase L1 (2-acylglycerophosphoglycerol, n-C14:0) (periplasm) | H2O + 1-Acyl-sn-glycero-3-phosphoglycerol tetradecanoyl <=> H+ + Glycerophosphoglycerol + Myristic acid | cytosol | 3.1.1.5 | ABM27_RS05675 | -
rxn08816_c0: Lysophospholipase L1 (2-acylglycerophosphoglycerol, n-C18:1) (periplasm) | H2O + 1-Acyl-sn-glycero-3-phosphoglycerol octadec-11-enoyl <=> H+ + Glycerophosphoglycerol + octadecenoate | cytosol | 3.1.1.5 | ABM27_RS05675 | -
rxn08849_c0: Lysophospholipase L2 (2-acylglycerophosphoglycerol, n-C16:1) | H2O + 2-Acyl-sn-glycero-3-phosphoglycerol hexadec-9-enoyl <=> H+ + Glycerophosphoglycerol + hexadecenoate | cytosol | 3.1.1.5 | ABM27_RS05675 | -
rxn08842_c0: Lysophospholipase L2 (2-acylglycerophosphoethanolamine, n-C16:1) | H2O + 2-Acyl-sn-glycero-3-phosphoethanolamine hexadec-9-enoyl <=> H+ + Glycerophosphoethanolamine + hexadecenoate | cytosol | 3.1.1.5 | ABM27_RS05675 | -
rxn08805_c0: Lysophospholipase L1 (2-acylglycerophosphoethanolamine, n-C14:1) (periplasm) | H2O + 1-Acyl-sn-glycero-3-phosphoethanolamine tetradec-7-enoyl <=> H+ + Glycerophosphoethanolamine + tetradecenoate | cytosol | 3.1.1.5 | ABM27_RS05675 | -
rxn08084_c0: 1-tetradecanoyl-sn-glycerol 3-phosphate O-acyltransferase (n-C14:0) | H+ + Myristoyl-ACP + 1-tetradecanoyl-sn-glycerol 3-phosphate => ACP + 1,2-ditetradecanoyl-sn-glycerol 3-phosphate | cytosol | 2.3.1.51 | ABM27_RS26275 and ABM27_RS28900 and ABM27_RS07295 and ABM27_RS11635 and ABM27_RS04710 and ABM27_RS31295 and ABM27_RS30460 and ABM27_RS04715 | -
rxn08307_c0: CDP-diacylglycerol synthetase (n-C14:0) | CTP + 1,2-ditetradecanoyl-sn-glycerol 3-phosphate <=> PPi + H+ + CDP-1,2-ditetradecanoylglycerol | cytosol | 2.7.7.41 | ABM27_RS08895 and ABM27_RS11320 | -
rxn09206_c0: Phosphatidylserine syntase (n-C14:0) | L-Serine + CDP-1,2-ditetradecanoylglycerol => CMP + 2 H+ + phosphatidylserine ditetradecanoyl | cytosol | 2.7.8.8 | ABM27_RS07680 | -
rxn09198_c0: Phosphatidylserine decarboxylase (n-C14:0) | 2 H+ + phosphatidylserine ditetradecanoyl <=> CO2 + phosphatidylethanolamine ditetradecanoyl | cytosol | 4.1.1.65 | ABM27_RS07675 | -
rxn08083_c0: 1-tetradecanoyl-sn-glycerol 3-phosphate O-acyltransferase (n-C12:0) | H+ + Dodecanoyl-ACP + 1-dodecanoyl-sn-glycerol 3-phosphate => ACP + 1,2-didodecanoyl-sn-glycerol 3-phosphate | cytosol | 2.3.1.51 | ABM27_RS26275 and ABM27_RS28900 and ABM27_RS11635 and ABM27_RS07295 and ABM27_RS04710 and ABM27_RS31295 and ABM27_RS30460 and ABM27_RS04715 | -
rxn08306_c0: CDP-diacylglycerol synthetase (n-C12:0) | CTP + 1,2-didodecanoyl-sn-glycerol 3-phosphate <=> PPi + H+ + CDP-1,2-didodecanoylglycerol | cytosol | 2.7.7.41 | ABM27_RS08895 and ABM27_RS11320 | -
rxn09205_c0: Phosphatidylserine syntase (n-C12:0) | L-Serine + CDP-1,2-didodecanoylglycerol => CMP + 2 H+ + phosphatidylserine didodecanoyl | cytosol | 2.7.8.8 | ABM27_RS07680 | -
rxn09197_c0: Phosphatidylserine decarboxylase (n-C12:0) | 2 H+ + phosphatidylserine didodecanoyl <=> CO2 + phosphatidylethanolamine didodecanoyl | cytosol | 4.1.1.65 | ABM27_RS07675 | -
rxn00758_c0: sn-Glycero-3-phosphocholine glycerophosphohydrolase | H2O + Glycerophosphocholine => H+ + Glycerol-3-phosphate + Choline | cytosol | 3.1.4.2, 3.1.4.46 | ABM27_RS19510 and ABM27_RS29565 and ABM27_RS27040 and ABM27_RS11220 and ABM27_RS28905 and ABM27_RS19785 and ABM27_RS31270 | -
rxn08086_c0: 1-hexadecanoyl-sn-glycerol 3-phosphate O-acyltransferase (n-C16:0) | H+ + Palmitoyl-ACP + 1-hexadecanoyl-sn-glycerol 3-phosphate => ACP + 1,2-dihexadecanoyl-sn-glycerol 3-phosphate | cytosol | 2.3.1.51 | ABM27_RS26275 and ABM27_RS28900 and ABM27_RS07295 and ABM27_RS11635 and ABM27_RS04710 and ABM27_RS31295 and ABM27_RS30460 and ABM27_RS04715 | -
rxn08309_c0: CDP-diacylglycerol synthetase (n-C16:0) | CTP + 1,2-dihexadecanoyl-sn-glycerol 3-phosphate <=> PPi + H+ + CDP-1,2-dihexadecanoylglycerol | cytosol | 2.7.7.41 | ABM27_RS08895 and ABM27_RS11320 | -
rxn09208_c0: Phosphatidylserine syntase (n-C16:0) | L-Serine + CDP-1,2-dihexadecanoylglycerol => CMP + 2 H+ + phosphatidylserine dihexadecanoyl | cytosol | 2.7.8.8 | ABM27_RS07680 | -
rxn09200_c0: Phosphatidylserine decarboxylase (n-C16:0) | 2 H+ + phosphatidylserine dihexadecanoyl <=> CO2 + phosphatidylethanolamine dihexadecanoyl | cytosol | 4.1.1.65 | ABM27_RS07675 | -
rxn08798_c0: Lysophospholipase L1 (2-acylglycerophosphotidate, n-C14:1) (periplasm) | H2O + 1-tetradec-7-enoyl-sn-glycerol 3-phosphate => 2 H+ + Glycerol-3-phosphate + tetradecenoate | cytosol | 3.1.1.5 | ABM27_RS05675 | -
rxn08085_c0: 1-tetradec-7-enoyl-sn-glycerol 3-phosphate O-acyltransferase (n-C14:1) | H+ + Tetradecenoyl-ACP + 1-tetradec-7-enoyl-sn-glycerol 3-phosphate => ACP + 1,2-ditetradec-7-enoyl-sn-glycerol 3-phosphate | cytosol | 2.3.1.51 | ABM27_RS26275 and ABM27_RS28900 and ABM27_RS07295 and ABM27_RS11635 and ABM27_RS04710 and ABM27_RS31295 and ABM27_RS30460 and ABM27_RS04715 | -
rxn08308_c0: CDP-diacylglycerol synthetase (n-C14:1) | CTP + 1,2-ditetradec-7-enoyl-sn-glycerol 3-phosphate <=> PPi + H+ + CDP-1,2-ditetradec-7-enoylglycerol | cytosol | 2.7.7.41 | ABM27_RS08895 and ABM27_RS11320 | -
rxn09207_c0: Phosphatidylserine syntase (n-C14:1) | L-Serine + CDP-1,2-ditetradec-7-enoylglycerol => CMP + 2 H+ + phosphatidylserine ditetradec-7-enoyl | cytosol | 2.7.8.8 | ABM27_RS07680 | -
rxn09199_c0: Phosphatidylserine decarboxylase (n-C14:1) | 2 H+ + phosphatidylserine ditetradec-7-enoyl <=> CO2 + phosphatidylethanolamine ditetradec-7-enoyl | cytosol | 4.1.1.65 | ABM27_RS07675 | -
rxn08847_c0: Lysophospholipase L2 (2-acylglycerophosphoglycerol, n-C14:1) | H2O + 2-Acyl-sn-glycero-3-phosphoglycerol tetradec-7-enoyl => H+ + Glycerophosphoglycerol + tetradecenoate | cytosol | 3.1.1.5 | ABM27_RS05675 | -
rxn08089_c0: 1-octadec-7-enoyl-sn-glycerol 3-phosphate O-acyltransferase (n-C18:1) | H+ + Octadecenoyl-ACP + 1-octadec-11-enoyl-sn-glycerol 3-phosphate => ACP + 1,2-dioctadec-11-enoyl-sn-glycerol 3-phosphate | cytosol | 2.3.1.51 | ABM27_RS26275 and ABM27_RS28900 and ABM27_RS11635 and ABM27_RS07295 and ABM27_RS04710 and ABM27_RS31295 and ABM27_RS30460 and ABM27_RS04715 | -
rxn08312_c0: CDP-diacylglycerol synthetase (n-C18:1) | CTP + 1,2-dioctadec-11-enoyl-sn-glycerol 3-phosphate <=> PPi + H+ + CDP-1,2-dioctadec-11-enoylglycerol | cytosol | 2.7.7.41 | ABM27_RS08895 and ABM27_RS11320 | -
rxn09211_c0: Phosphatidylserine syntase (n-C18:1) | L-Serine + CDP-1,2-dioctadec-11-enoylglycerol => CMP + 2 H+ + phosphatidylserine dioctadec-11-enoyl | cytosol | 2.7.8.8 | ABM27_RS07680 | -
rxn09203_c0: Phosphatidylserine decarboxylase (n-C18:1) | 2 H+ + phosphatidylserine dioctadec-11-enoyl <=> CO2 + phosphatidylethanolamine dioctadec-11-enoyl | cytosol | 4.1.1.65 | ABM27_RS07675 | -
rxn08840_c0: Lysophospholipase L2 (2-acylglycerophosphoethanolamine, n-C14:1) | H2O + 2-Acyl-sn-glycero-3-phosphoethanolamine tetradec-7-enoyl => H+ + Glycerophosphoethanolamine + tetradecenoate | cytosol | 3.1.1.5 | ABM27_RS05675 | -
rxn08088_c0: 1-octadecanoyl-sn-glycerol 3-phosphate O-acyltransferase (n-C18:0) | 2 H+ + Octadecanoyl-ACP + 1-octadecanoyl-sn-glycerol 3-phosphate => ACP + 1,2-dioctadecanoyl-sn-glycerol 3-phosphate | cytosol | 2.3.1.51 | ABM27_RS26275 and ABM27_RS28900 and ABM27_RS07295 and ABM27_RS11635 and ABM27_RS04710 and ABM27_RS31295 and ABM27_RS30460 and ABM27_RS04715 | -
rxn08311_c0: CDP-diacylglycerol synthetase (n-C18:0) | CTP + 1,2-dioctadecanoyl-sn-glycerol 3-phosphate <=> PPi + H+ + CDP-1,2-dioctadecanoylglycerol | cytosol | 2.7.7.41 | ABM27_RS08895 and ABM27_RS11320 | -
rxn09210_c0: Phosphatidylserine syntase (n-C18:0) | L-Serine + CDP-1,2-dioctadecanoylglycerol => CMP + 2 H+ + phosphatidylserine dioctadecanoyl | cytosol | 2.7.8.8 | ABM27_RS07680 | -
rxn09202_c0: Phosphatidylserine decarboxylase (n-C18:0) | 2 H+ + phosphatidylserine dioctadecanoyl <=> CO2 + phosphatidylethanolamine dioctadecanoyl | cytosol | 4.1.1.65 | ABM27_RS07675 | -
rxn08087_c0: 1-hexadec-7-enoyl-sn-glycerol 3-phosphate O-acyltransferase (n-C16:1) | H+ + Hexadecenoyl-ACP + 1-hexadec-9-enoyl-sn-glycerol 3-phosphate => ACP + 1,2-dihexadec-9-enoyl-sn-glycerol 3-phosphate | cytosol | 2.3.1.51 | ABM27_RS26275 and ABM27_RS28900 and ABM27_RS07295 and ABM27_RS11635 and ABM27_RS04710 and ABM27_RS31295 and ABM27_RS30460 and ABM27_RS04715 | -
rxn08310_c0: CDP-diacylglycerol synthetase (n-C16:1) | CTP + 1,2-dihexadec-9-enoyl-sn-glycerol 3-phosphate <=> PPi + H+ + CDP-1,2-dihexadec-9-enoylglycerol | cytosol | 2.7.7.41 | ABM27_RS08895 and ABM27_RS11320 | -
rxn09209_c0: Phosphatidylserine syntase (n-C16:1) | L-Serine + CDP-1,2-dihexadec-9-enoylglycerol => CMP + 2 H+ + phosphatidylserine dihexadec-9-enoyl | cytosol | 2.7.8.8 | ABM27_RS07680 | -
rxn09201_c0: Phosphatidylserine decarboxylase (n-C16:1) | 2 H+ + phosphatidylserine dihexadec-9-enoyl <=> CO2 + phosphatidylethanolamine dihexadec-9enoyl | cytosol | 4.1.1.65 | ABM27_RS07675 | -
rxn08808_c0: Lysophospholipase L1 (2-acylglycerophosphoethanolamine, n-C18:0) (periplasm) | H2O + H+ + L-2-Lysophosphatidylethanolamine => Glycerophosphoethanolamine + ocdca | cytosol | 3.1.1.5 | ABM27_RS05675 | -
rxn08819_c0: Lysophospholipase L2 (2-acylglycerophosphotidate, n-C14:1) | H2O + 2-tetradec-7-enoyl-sn-glycerol 3-phosphate => 2 H+ + Glycerol-3-phosphate + tetradecenoate | cytosol | 3.1.1.5 | ABM27_RS05675 | -